AGORA2 Bacillus mycoides BtB2 4: Vitamin B12 metabolism
Organism: Bacillus mycoides BtB2 4
11 reactions and 8 genes.

1. Cobinamide adenyltransferase (CBIAT), EC 2.5.1.17
   ATP + Cobinamide + H+ <-> Adenosyl cobinamide + triphosphate(5-)  (cytosol)
   MetaNetX MNXR81868

2. Adenosyl cobinamide kinase (ADOCBIK), EC 2.7.1.156
   Adenosyl cobinamide + ATP -> Adenosyl cobinamide phosphate + ADP + H+  (cytosol)
   MetaNetX MNXR81559

3. Adenosyl cobinamide phosphate guanyltransferase (ACBIPGT), EC 2.7.1.156
   Adenosyl cobinamide phosphate + GTP + H+ -> Adenosine-GDP-cobinamide + Diphosphate  (cytosol)
   MetaNetX MNXR356

4. Adenosylcobalamin 5-phosphate synthase (ADOCBLS), EC 3.1.3.73
   Adenosine-GDP-cobinamide + N1-(alpha-D-ribosyl)-5,6-dimethylbenzimidazole -> Adenosylcobalamin + GMP + H+  (cytosol)
   MetaNetX MNXR81563

5. Oxygen Independent coproporphyrinogen-III oxidase (CPPPGO2), EC 1.3.99.22
   2 S-Adenosyl-L-methionine + Coproporphyrinogen III -> 2 CO2 + 2 5-Deoxyadenosine + 2 L-methionine + Protoporphyrinogen IX  (cytosol)
   Genes: Bacillus_mycoides_BtB2_4__.RAST.CDS.724
   MetaNetX MNXR1273

6. cob(I)yrinic acid a,c-diamide adenosyltransferase (CYRDAAT), EC 2.5.1.17
   ATP + Cob(I)yrinate a,c diamide + H+ -> Adenosyl cobyrinate diamide + triphosphate(5-)  (cytosol)
   Genes: 1053197.3.1349_30.peg
   MetaNetX MNXR82082

7. alpha-ribazole 5-phosphate phosphatase (RZ5PP), EC 3.1.3.-
   N1-(5-Phospho-alpha-D-ribosyl)-5,6-dimethylbenzimidazole + H2O -> phosphate + N1-(alpha-D-ribosyl)-5,6-dimethylbenzimidazole  (cytosol)
   MetaNetX MNXR4671

8. S adenosyl L methionine uroporphyrinogen III C methyltransferase (UPP3MT3)
   S-Adenosyl-L-methionine + Uroporphyrinogen III <-> S-Adenosyl-L-homocysteine + H+ + Precorrin 1  (cytosol)
   Genes: Bacillus_mycoides_BtB2_4__.RAST.CDS.1979 or Bacillus_mycoides_BtB2_4__.RAST.CDS.1310
   MetaNetX MNXR5475

9. S adenosyl L methionine precorrin 1 C methyltransferase (P1CM)
   S-Adenosyl-L-methionine + Precorrin 1 <-> S-Adenosyl-L-homocysteine + dihydrosirohydrochlorin  (cytosol)
   Genes: Bacillus_mycoides_BtB2_4__.RAST.CDS.1310 or Bacillus_mycoides_BtB2_4__.RAST.CDS.1979
   MetaNetX MNXR6043

10. sirohydrochlorin dehydrogenase (NAD) (SHCHD2), EC 1.3.1.76, 2.1.1.107
   dihydrosirohydrochlorin + NAD+ -> H+ + NADH + sirohydrochlorin  (cytosol)
   Genes: 1053197.3.1295_2.peg or 1053197.3.1297_1.peg or 1053197.3.1961_1.peg or 1053197.3.1963_2.peg
   MetaNetX MNXR69898

11. sirohydrochlorin ferrochelatase (SHCHF), EC 2.1.1.107, 1.3.1.76, 4.99.1.4
   Fe2+ + sirohydrochlorin -> 3 H+ + Siroheme  (cytosol)
   MetaNetX MNXR69900

Genes: Bacillus_mycoides_BtB2_4__.RAST.CDS.724, 1053197.3.1349_30.peg, Bacillus_mycoides_BtB2_4__.RAST.CDS.1310, Bacillus_mycoides_BtB2_4__.RAST.CDS.1979, 1053197.3.1295_2.peg, 1053197.3.1297_1.peg, 1053197.3.1961_1.peg, 1053197.3.1963_2.peg